Model Exported from COBRA Toolbox (sybirg/S12_gem): superpathway of glucose and xylose degradation
Organism: an organism or community that the file does not name
7 reactions and 9 genes.

reaction | equation | compartment | EC | gene rule | PMID
2,3-bisphosphoglycerate-independent phosphoglycerate mutase;2,3-bisphosphoglycerate-dependent phosphoglycerate mutase;cofactor-independent phosphoglycerate mutase | 2-phospho-D-glycerate ⇌ 3-phospho-D-glycerate | unknownCompartment1 | - | RPPX_RS11245 | -
phosphoglycerate kinase;3-phosphoglycerate kinase | ATP + 3-phospho-D-glycerate ⇌ ADP + 3-phospho-D-glyceroyl-phosphate | unknownCompartment1 | - | RPPX_RS11705 | -
glyceraldehyde-3-phosphate dehydrogenase;NAD-dependent glyceraldehyde-3-phosphate dehydrogenase;NAD+-dependent glyceraldehyde-3-phosphate dehydrogenase;glyceraldehyde 3-phosphate dehydrogenase | D-glyceraldehyde 3-phosphate + NAD+ + phosphate ⇌ 3-phospho-D-glyceroyl-phosphate + NADH + H+ | unknownCompartment1 | - | RPPX_RS18075 | -
transketolase;D-fructose 6-phosphate:D-glyceraldehyde-3-phosphate glycolaldehydetransferase | D-erythrose 4-phosphate + D-xylulose 5-phosphate ⇌ beta-D-fructofuranose 6-phosphate + D-glyceraldehyde 3-phosphate | unknownCompartment1 | - | RPPX_RS09665 or RPPX_RS11695 | -
enolase;phosphoglycerate enolase;phosphopyruvate hydratase | 2-phospho-D-glycerate ⇌ phosphoenolpyruvate + H2O | unknownCompartment1 | - | RPPX_RS15495 | -
pyruvate kinase | ADP + phosphoenolpyruvate + H+ → ATP + pyruvate | unknownCompartment1 | - | RPPX_RS01615 or RPPX_RS14525 | -
D-lactate dehydrogenase | NADH + H+ + pyruvate → (R)-lactate + NAD+ | unknownCompartment1 | - | RPPX_RS15695 | -

Genes: RPPX_RS18075, RPPX_RS15695, RPPX_RS11245, RPPX_RS09665, RPPX_RS11695, RPPX_RS15495, RPPX_RS11705, RPPX_RS01615, RPPX_RS14525